One subsystem of panAcinetobacter_lwoffii (opencobra/cobratoolbox), a genome-scale metabolic model of Acinetobacter lwoffii WJ10621: 3 reactions and 2 genes.

1. Adenine Phosphoribosyltransferase, EC 2.4.2.7, 2.4.2.8
   Adenine + 5-Phospho-alpha-D-ribose 1-diphosphate => AMP + Diphosphate  (cytosol)
   Genes: g.23426.CDS.2042

2. Hypoxanthine Phosphoribosyltransferase (Hypoxanthine), EC 2.4.2.8
   Hypoxanthine + 5-Phospho-alpha-D-ribose 1-diphosphate => IMP + Diphosphate  (cytosol)

3. uracil phosphoribosyltransferase, EC 2.4.2.9
   5-Phospho-alpha-D-ribose 1-diphosphate + uracil => Diphosphate + UMP  (cytosol)
   Genes: unknown gene and g.23426.CDS.2213

Genes: g.23426.CDS.2042, g.23426.CDS.2213

Subsystem: Nucleotide salvage pathway